Histidine metabolism in Bacillus subtilis subsp. subtilis str. 168
Subsystem of Bacillus subtilis subsp. subtilis str. 168 SEED model (ModelSEED/ProjectNotebooks), a genome-scale metabolic model of Bacillus subtilis subsp. subtilis str. 168. It holds 14 reactions and 13 genes.
The model file names no subsystems; reactions are grouped by the subsystem or pathway that their identifiers have in BiGG, VMH, KEGG or MetaCyc, so a group may be only a fragment of its pathway.

1. 4-imidazolone-5-propanoate amidohydrolase (rxn01642), EC 3.5.2.7
   H2O + 4-Imidazolone-5-propanoate <=> N-Formimino-L-glutamate  (cytosol)
   Genes: peg.3942

2. N-Formimino-L-glutamate formiminohydrolase (rxn01639), EC 3.5.3.8
   H2O + N-Formimino-L-glutamate <=> L-Glutamate + Formamide  (cytosol)
   Genes: peg.3943

3. 5-Amino-2-oxopentanoate:2-oxoglutarate aminotransferase (rxn02320), EC 2.6.1.9
   2-Oxoglutarate + L-histidinol-phosphate <=> L-Glutamate + imidazole acetol-phosphate  (cytosol)
   Genes: aroJ

4. Imidazole-glycerol-3-phosphate synthase (rxn03135), EC 2.4.2.-
   L-Glutamate + H+ + D-erythro-imidazol-glycerol-phosphate + AICAR <=> L-Glutamine + phosphoribulosylformimino-AICAR-phosphate  (cytosol)
   Genes: peg.3495 and peg.3493

5. 1-(5-Phospho-D-ribosyl)-ATP:pyrophosphate phosphoribosyl-transferase (rxn00789), EC 2.4.2.17
   ATP + PRPP => PPi + Phosphoribosyl-ATP  (cytosol)
   Genes: peg.3498

6. Phosphoribosyl-ATP pyrophosphohydrolase (rxn02834), EC 3.6.1.31
   H2O + Phosphoribosyl-ATP => PPi + Phosphoribosyl-AMP  (cytosol)
   Genes: peg.3492

7. 1-(5-phospho-D-ribosyl)-AMP 1,6-hydrolase (rxn02835), EC 3.5.4.19
   H2O + Phosphoribosyl-AMP => phosphoribosylformiminoaicar-phosphate  (cytosol)
   Genes: peg.3492

8. N-(5'-Phospho-D-ribosylformimino)-5-amino-1- (rxn03175), EC 5.3.1.16
   phosphoribosylformiminoaicar-phosphate => phosphoribulosylformimino-AICAR-phosphate  (cytosol)
   Genes: peg.3494

9. D-erythro-1-(Imidazol-4-yl)glycerol 3-phosphate hydro-lyase (rxn02473), EC 4.2.1.19
   D-erythro-imidazol-glycerol-phosphate => H2O + imidazole acetol-phosphate  (cytosol)
   Genes: peg.3496

10. L-Histidinol-phosphate phosphohydrolase (rxn02160), EC 3.1.3.15
   H2O + L-histidinol-phosphate => Phosphate + H+ + L-Histidinol  (cytosol)
   Genes: hisJ

11. L-Histidinol:NAD+ oxidoreductase (rxn02159), EC 1.1.1.23
   NAD + L-Histidinol => NADH + H+ + L-Histidinal  (cytosol)
   Genes: peg.3497

12. L-Histidinal:NAD+ oxidoreductase (rxn00863), EC 1.1.1.23
   H2O + NAD + L-Histidinal => NADH + 2 H+ + L-Histidine  (cytosol)
   Genes: peg.3497

13. L-Histidine ammonia-lyase (rxn00867), EC 4.3.1.3
   L-Histidine <=> NH3 + Urocanate  (cytosol)
   Genes: peg.3940

14. 4,5-Dihydro-4-oxo-5-imidazolepropanoate hydro-lyase (rxn02085), EC 4.2.1.49
   4-Imidazolone-5-propanoate <=> H2O + Urocanate  (cytosol)
   Genes: peg.3941